Organism: Bos taurus
Category: Metabolic
Propagated by homology from PW041970

Description
A triglyceride (TG, triacylglycerol, TAG, or triacylglyceride) is an ester derived from glycerol and three fatty acids. Triglycerides are the main constituents of body fat in humans and other animals, as well as vegetable fat. They are also present in the blood to enable the bidirectional transference of adipose fat and blood glucose from the liver, and are a major component of human skin oils. (Wikipedia) De novo biosynthesis of triglycerides is also known as the phosphatidic acid pathway, and it is mainly associated with the liver and adipose tissue. All membrane-localized enzymes are coloured dark green in the image. First, dihydroxyacetone phosphate (or glycerone phosphate) from glycolysis is used by the cytosolic enzyme glycerol-3-phosphate dehydrogenase [NAD(+)] to synthesize sn-glycerol 3-phosphate. Second, the mitochondrial outer membrane enzyme glycerol-3-phosphate acyltransferase esterifies an acyl-group to the sn-1 position of sn-glycerol 3-phosphate to form 1-acyl-sn-glycerol 3-phosphate (lysophosphatidic acid or LPA). The next three steps are localized to the endoplasmic reticulum membrane. The enzyme 1-acyl-sn-glycerol-3-phosphate acyltransferase converts LPA into phosphatidic acid (1,2-diacyl-sn-glycerol 3-phosphate) by esterifying an acyl-group to the sn-2 position of the glycerol backbone. Next, magnesium-dependent phosphatidate phosphatase catalyzes the conversion of phosphatidic acid into diacylglycerol. Last, the enzyme diacylglycerol O-acyltransferase synthesizes triacylglycerol from diacylglycerol and a fatty acyl-CoA.

Proteins
Glycerol-3-phosphate dehydrogenase [NAD(+)], cytoplasmic (GPD1, Q5EA88)

Metabolites
Coenzyme A; DG(i-21:0/8:0/0:0); Dihydroxyacetone phosphate; Glycerol 3-phosphate; Heneicosanoyl-CoA; Hydrogen Ion; Isoheneicosanoyl-CoA; LysoPA(i-21:0/0:0); NAD; NADH; Octanoyl-CoA; PA(i-21:0/8:0); Phosphate; TG(i-21:0/8:0/21:0); Water

Reactions among these elements
1. Dihydroxyacetone phosphate + NADH => Glycerol 3-phosphate + NAD; catalyst: Glycerol-3-phosphate dehydrogenase [NAD(+)], cytoplasmic (GPD1)
2. Isoheneicosanoyl-CoA + Glycerol 3-phosphate => Coenzyme A + LysoPA(i-21:0/0:0); catalyst: Glycerol-3-phosphate acyltransferase (GNPAT)
3. LysoPA(i-21:0/0:0) + Octanoyl-CoA => Coenzyme A + PA(i-21:0/8:0); catalyst: 1-Acyl-sn-glycerol-3-phosphate acyltransferase
4. PA(i-21:0/8:0) + Water => DG(i-21:0/8:0/0:0) + Phosphate; catalyst: Phosphatidate phosphatase
5. DG(i-21:0/8:0/0:0) + Heneicosanoyl-CoA => TG(i-21:0/8:0/21:0) + Coenzyme A; catalyst: Diacylglycerol O-acyltransferase

Pathway: De Novo Triacylglycerol Biosynthesis TG(i-21:0/8:0/21:0) (PW166293)